One subsystem of EhepatopenaeiTH1 (maureencarey/paradigm), a genome-scale metabolic model of an organism or community that the file does not name: 5 reactions and 7 genes.
The model file names no subsystems; reactions are grouped by the subsystem or pathway that their identifiers have in BiGG, VMH, KEGG or MetaCyc, so a group may be only a fragment of its pathway.

reaction | equation | compartment | EC | gene rule | PMID
Phosphatidylinositol-4,5-bisphosphate 5-phosphatase | H2O + Phosphatidylinositol 4,5-bisphosphate → 1-phosphatidyl-1D-myo-inositol 4-phosphate(3-) + Phosphate | cytoplasm | 3.1.3.36 | EHP00_278 or EHP00_1958 | -
Phosphatidylinositol 3-phosphate 5-kinase | ATP + 1-phosphatidyl-1D-myo-inositol 3-phosphate(3-) → ADP + H+ + 1-phosphatidyl-1D-myo-inositol 3,5-bisphosphate(5-) | cytoplasm | 2.7.1.150 | EHP00_9 or EHP00_907 or EHP00_894 or EHP00_1820 | -
1D-myo-Inositol 3-phosphate phosphohydrolase | H2O + 1D-myo-Inositol 3-phosphate → Myo-Inositol + Phosphate | cytoplasm | 3.1.3.25 | EHP00_1325 | -
Phosphatidylinositol-4,5-bisphosphate 5-phosphatase (C18:1, C18:2) not specific to homo sapiens | H2O + Phosphatidylinositol 4,5-bisphosphate (homo sapiens, C18:1, C18:2) → 1-Phosphatidyl-1D-myo-inositol 4-phosphate (homo sapiens, C18:1, C18:2) + Phosphate | cytoplasm | - | - | -
Phosphatidylinositol-4-phosphate 4-phosphatase (C18:1,C18:2) not specific to homo sapiens | H2O + 1-Phosphatidyl-1D-myo-inositol 4-phosphate (homo sapiens, C18:1, C18:2) → Phosphatidylinositol (homo sapiens, C18:1, C18:2) + Phosphate | cytoplasm | - | - | -

Genes: EHP00_278, EHP00_1958, EHP00_9, EHP00_907, EHP00_894, EHP00_1820, EHP00_1325

Subsystem: Inositol phosphate metabolism